starch degradation III in an organism or community that the file does not name
Subsystem of Mada106 (Talon-Jost/SynCom), a genome-scale metabolic model of an organism or community that the file does not name. It holds 8 reactions and 3 genes.

1. D-Ribose 1,5-phosphomutase (rxn00778_c0), EC 5.4.2.2, 2.7.5.1
   Ribose 1-phosphate ⇌ ribose-5-phosphate  (cytosol)
   Genes: gnl_DSMZ_unitig_0_quiver_consensus_2275765_2274350 or gnl_DSMZ_unitig_0_quiver_consensus_2343976_2345406

2. alpha-D-Hexose 1-phosphate 1,6-phosphomutase (rxn02379_c0), EC 5.4.2.2, 2.7.5.1
   alpha-D-Hexose 1-phosphate ⇌ alpha-D-Hexose 6-phosphate  (cytosol)
   Genes: gnl_DSMZ_unitig_0_quiver_consensus_2275765_2274350 or gnl_DSMZ_unitig_0_quiver_consensus_2343976_2345406

3. 1,4-alpha-D-Glucan:orthophosphate alpha-D-glucosyltransferase (rxn06096_c0), EC 2.4.1.1
   Phosphate + Starch → Glucose-1-phosphate + Amylose  (cytosol)
   Genes: gnl_DSMZ_unitig_0_quiver_consensus_869821_871905

4. alpha-D-Glucose 1-phosphate 1,6-phosphomutase (rxn00704_c0), EC 5.4.2.2, 2.7.5.1
   Glucose-1-phosphate ⇌ D-glucose-6-phosphate  (cytosol)
   Genes: gnl_DSMZ_unitig_0_quiver_consensus_2275765_2274350 or gnl_DSMZ_unitig_0_quiver_consensus_2343976_2345406

5. glycogen phosphorylase (rxn10363_c0), EC 2.4.1.1
   Phosphate + branching glycogen ⇌ Glucose-1-phosphate + glycogen(n-1)branch  (cytosol)
   Genes: gnl_DSMZ_unitig_0_quiver_consensus_869821_871905

6. alpha-D-glucose 1,6-phosphomutase (rxn12204_c0), EC 5.4.2.2, 2.7.5.1
   Glucose-1-phosphate ⇌ beta-D-Glucose 6-phosphate  (cytosol)
   Genes: gnl_DSMZ_unitig_0_quiver_consensus_2275765_2274350 or gnl_DSMZ_unitig_0_quiver_consensus_2343976_2345406

7. D-Ribose 1,5-phosphomutase (rxn15115_c0), EC 5.4.2.2, 2.7.5.1
   Ribose 1-phosphate ⇌ alpha-D-Ribose 5-phosphate  (cytosol)
   Genes: gnl_DSMZ_unitig_0_quiver_consensus_2275765_2274350 or gnl_DSMZ_unitig_0_quiver_consensus_2343976_2345406

8. R06185 (rxn15594_c0), EC 2.4.1.1
   Phosphate + Dextrin → Glucose-1-phosphate + Amylose  (cytosol)
   Genes: gnl_DSMZ_unitig_0_quiver_consensus_869821_871905

Genes: gnl_DSMZ_unitig_0_quiver_consensus_2275765_2274350, gnl_DSMZ_unitig_0_quiver_consensus_2343976_2345406, gnl_DSMZ_unitig_0_quiver_consensus_869821_871905